A KEGG organism pathway
Organism: Treponema vincentii (Prokaryotes > Bacteria > Spirochaetota > Treponema)
Genes are placed on KEGG's reference pathway by orthology. The organism may not use every step.

[Reaction sequence 1]
1) Phosphoenolpyruvate + D-Erythrose 4-phosphate => 2-Dehydro-3-deoxy-D-arabino-heptonate 7-phosphate. Phosphoenolpyruvate + D-Erythrose 4-phosphate + H2O <=> 2-Dehydro-3-deoxy-D-arabino-heptonate 7-phosphate + Orthophosphate (R01826, EC 2.5.1.54). Catalysed by 3-deoxy-7-phosphoheptulonate synthase: GWP43_04470.
2) 2-Dehydro-3-deoxy-D-arabino-heptonate 7-phosphate => 3-Dehydroquinate. 2-Dehydro-3-deoxy-D-arabino-heptonate 7-phosphate <=> 3-Dehydroquinate + Orthophosphate (R03083, EC 4.2.3.4). Catalysed by 3-dehydroquinate synthase: GWP43_06985.
3) 3-Dehydroquinate => 3-Dehydroshikimate. 3-Dehydroquinate <=> 3-Dehydroshikimate + H2O (R03084, EC 4.2.1.10). Catalysed by 3-dehydroquinate dehydratase / shikimate dehydrogenase: GWP43_10455.
4) 3-Dehydroshikimate => Shikimate. Shikimate + NADP+ <=> 3-Dehydroshikimate + NADPH + H+ (R02413, EC 1.1.1.25). Catalysed by 3-dehydroquinate dehydratase / shikimate dehydrogenase: GWP43_10455.
5) Shikimate => Shikimate 3-phosphate. ATP + Shikimate <=> ADP + Shikimate 3-phosphate (R02412, EC 2.7.1.71). Catalysed by shikimate kinase: GWP43_11750.
6) Shikimate 3-phosphate => 5-O-(1-Carboxyvinyl)-3-phosphoshikimate. Phosphoenolpyruvate + Shikimate 3-phosphate <=> Orthophosphate + 5-O-(1-Carboxyvinyl)-3-phosphoshikimate (R03460, EC 2.5.1.19). Catalysed by 3-phosphoshikimate 1-carboxyvinyltransferase: aroA (GWP43_06850).
7) 5-O-(1-Carboxyvinyl)-3-phosphoshikimate => Chorismate. 5-O-(1-Carboxyvinyl)-3-phosphoshikimate <=> Chorismate + Orthophosphate (R01714, EC 4.2.3.5). Catalysed by chorismate synthase: aroC (GWP43_11100).

[Reaction sequence 2]
1) Glycerone phosphate <=> D-Glyceraldehyde 3-phosphate. D-Glyceraldehyde 3-phosphate <=> Glycerone phosphate (R01015, EC 5.3.1.1). Catalysed by triosephosphate isomerase (TIM): GWP43_07180.
2) D-Glyceraldehyde 3-phosphate <=> 3-Phospho-D-glyceroyl phosphate. D-Glyceraldehyde 3-phosphate + Orthophosphate + NAD+ <=> 3-Phospho-D-glyceroyl phosphate + NADH + H+ (R01061, EC 1.2.1.12). Catalysed by glyceraldehyde 3-phosphate dehydrogenase (phosphorylating): gap (GWP43_11055).
3) 3-Phospho-D-glyceroyl phosphate <=> 3-Phospho-D-glycerate. ATP + 3-Phospho-D-glycerate <=> ADP + 3-Phospho-D-glyceroyl phosphate (R01512, EC 2.7.2.3). Catalysed by phosphoglycerate kinase: GWP43_09765.
4) 3-Phospho-D-glycerate <=> 2-Phospho-D-glycerate. 2-Phospho-D-glycerate <=> 3-Phospho-D-glycerate (R01518, EC 5.4.2.11). Catalysed by 2,3-bisphosphoglycerate-dependent phosphoglycerate mutase: gpmA (GWP43_06225).
5) 2-Phospho-D-glycerate <=> Phosphoenolpyruvate. 2-Phospho-D-glycerate <=> Phosphoenolpyruvate + H2O (R00658, EC 4.2.1.11). Catalysed by enolase 1/2/3: eno (GWP43_03280).
6) Phosphoenolpyruvate => Pyruvate. ATP + Pyruvate <=> ADP + Phosphoenolpyruvate (R00200, EC 2.7.1.40). Catalysed by pyruvate kinase: pyk (GWP43_02775).

[Reaction sequence 3 (genes listed for only part of it)]
1) D-Fructose 6-phosphate + D-Glyceraldehyde 3-phosphate <=> D-Erythrose 4-phosphate + D-Xylulose 5-phosphate (R01067, EC 2.2.1.1). Catalysed by transketolase: tkt (GWP43_06135).
2) D-Erythrose 4-phosphate + D-Fructose 6-phosphate <=> Sedoheptulose 7-phosphate + D-Glyceraldehyde 3-phosphate. Reaction R08575. No gene is listed for this step.
3) Sedoheptulose 7-phosphate + D-Glyceraldehyde 3-phosphate <=> D-Ribose 5-phosphate + D-Xylulose 5-phosphate (R01641, EC 2.2.1.1). Catalysed by transketolase: tkt.
4) D-Xylulose 5-phosphate <=> D-Ribulose 5-phosphate. D-Ribulose 5-phosphate <=> D-Xylulose 5-phosphate (R01529, EC 5.1.3.1). Catalysed by ribulose-phosphate 3-epimerase: rpe (GWP43_09645).
5) D-Ribulose 5-phosphate <=> D-Ribose 5-phosphate. D-Ribose 5-phosphate <=> D-Ribulose 5-phosphate (R01056, EC 5.3.1.6). Catalysed by ribose 5-phosphate isomerase A: rpiA (GWP43_10460); ribose 5-phosphate isomerase B: rpiB (GWP43_03715).

[Further reactions]
N-Succinyl-LL-2,6-diaminoheptanedioate => LL-2,6-Diaminoheptanedioate. N-Succinyl-LL-2,6-diaminoheptanedioate + H2O <=> Succinate + LL-2,6-Diaminoheptanedioate (R02734, EC 3.5.1.18). Catalysed by succinyl-diaminopimelate desuccinylase: GWP43_05560.
L-Cystathionine => L-Homocysteine. L-Cystathionine + H2O <=> L-Homocysteine + Ammonia + Pyruvate (R01286, EC 4.4.1.13). Catalysed by cysteine-S-conjugate beta-lyase: GWP43_14185.
L-Glutamate => N-Acetyl-L-glutamate. Acetyl-CoA + L-Glutamate <=> CoA + N-Acetyl-L-glutamate (R00259, EC 2.3.1.1). Catalysed by N-acetylglutamate synthase: GWP43_01520.
L-Methionine => S-Adenosyl-L-methionine. Orthophosphate + Diphosphate + S-Adenosyl-L-methionine <=> ATP + L-Methionine + H2O (R00177, EC 2.5.1.6). Catalysed by S-adenosylmethionine synthetase: metK (GWP43_01275).
S-Adenosyl-L-homocysteine => S-Ribosyl-L-homocysteine. S-Adenosyl-L-homocysteine + H2O <=> S-Ribosyl-L-homocysteine + Adenine (R00194, EC 3.2.2.9). Catalysed by adenosylhomocysteine nucleosidase: GWP43_10465.
Carbamoyl phosphate + L-Ornithine => L-Citrulline. Carbamoyl phosphate + L-Ornithine <=> Orthophosphate + L-Citrulline (R01398, EC 2.1.3.3). Catalysed by ornithine carbamoyltransferase: argF (GWP43_02525).
O-Phospho-L-homoserine => L-Threonine. O-Phospho-L-homoserine + H2O <=> L-Threonine + Orthophosphate (R01466, EC 4.2.3.1). Catalysed by threonine synthase: GWP43_07875, GWP43_13940.
D-Fructose 6-phosphate <=> D-Fructose 1,6-bisphosphate. ATP + D-Fructose 6-phosphate <=> ADP + D-Fructose 1,6-bisphosphate (R00756, EC 2.7.1.11). Catalysed by 6-phosphofructokinase 1: GWP43_13875; ATP-dependent phosphofructokinase / diphosphate-dependent phosphofructokinase: GWP43_03105.
D-Fructose 1,6-bisphosphate <=> D-Glyceraldehyde 3-phosphate. D-Fructose 1,6-bisphosphate <=> Glycerone phosphate + D-Glyceraldehyde 3-phosphate (R01068, EC 4.1.2.13). Catalysed by fructose-bisphosphate aldolase, class I: GWP43_04365.
Chorismate <=> Prephenate (R01715, EC 5.4.99.5). Catalysed by chorismate mutase: GWP43_10980.
D-Ribose 5-phosphate => 5-Phospho-alpha-D-ribose 1-diphosphate. ATP + D-Ribose 5-phosphate <=> AMP + 5-Phospho-alpha-D-ribose 1-diphosphate (R01049, EC 2.7.6.1). Catalysed by ribose-phosphate pyrophosphokinase: prs (GWP43_13125).
L-Histidinol phosphate => L-Histidinol. L-Histidinol phosphate + H2O <=> L-Histidinol + Orthophosphate (R03013, EC 3.1.3.15). Catalysed by histidinol-phosphatase (PHP family): GWP43_12080.
L-Aspartate => L-Asparagine. ATP + L-Aspartate + Ammonia <=> AMP + Diphosphate + L-Asparagine (R00483, EC 6.3.1.1). Catalysed by aspartate--ammonia ligase: GWP43_10345.
L-Glutamine => L-Glutamate. 2 L-Glutamate + NADP+ <=> L-Glutamine + 2-Oxoglutarate + NADPH + H+ (R00114, EC 1.4.1.13). Catalysed by glutamate synthase (NADPH) small chain: gltA (GWP43_01870).
L-Threonine <=> Glycine. L-Threonine <=> Glycine + Acetaldehyde (R00751, EC 4.1.2.48). Catalysed by threonine aldolase: ltaE (GWP43_07045), GWP43_09780.
L-Serine => Pyruvate. L-Serine <=> Pyruvate + Ammonia (R00220, EC 4.3.1.17). Catalysed by L-serine dehydratase: sdaAA (GWP43_07190).

Name of this pathway: Biosynthesis of amino acids - Treponema vincentii
KEGG pathway trz01230
Class: Pathway map

[Modules complete in this genome]
Shikimate pathway, phosphoenolpyruvate + erythrose-4P => chorismate (M00022)
Glycolysis, core module involving three-carbon compounds (M00002)
PRPP biosynthesis, ribose-5P => PRPP (M00005)
